Pyruvate Metabolism in an organism or community that the file does not name
Subsystem of target_model_Cluster22_t1pks (kaist-sbml/gem), a genome-scale metabolic model of an organism or community that the file does not name. It holds 7 reactions and 18 genes.

1. acetate kinase (ACKr), EC 2.7.2.1, 2.7.2.15
   Acetate + ATP <=> Acetyl phosphate + ADP  (cytoplasm)
   Genes: XNR_RS06980

2. phosphotransacetylase (PTAr), EC 2.3.1.8
   Acetyl-CoA + Phosphate <=> Coenzyme A + Acetyl phosphate  (cytoplasm)
   Genes: XNR_RS06975

3. acetyl-CoA synthetase (ACS), EC 6.2.1.1
   ATP + Acetate + Coenzyme A => Acetyl-CoA + AMP + Diphosphate  (cytoplasm)
   Genes: XNR_RS03175 or XNR_RS22765 or XNR_RS13480 or XNR_RS27015

4. alcohol dehydrogenase (ethanol) (ALCD2x), EC 1.1.1.1, 1.1.1.71
   Nicotinamide adenine dinucleotide + Ethanol <=> Nicotinamide adenine dinucleotide - reduced + H+ + Acetaldehyde  (cytoplasm)
   Genes: XNR_RS19970 or XNR_RS28285 or XNR_RS20955 or XNR_RS15390 or XNR_RS27770 or XNR_RS27780 or XNR_RS07630

5. alcohol dehydrogenase (ethanol, NADP) (ALCD2y), EC 1.1.1.1, 1.1.1.184, 1.1.1.2
   Nicotinamide adenine dinucleotide phosphate + Ethanol <=> Acetaldehyde + H+ + Nicotinamide adenine dinucleotide phosphate - reduced  (cytoplasm)
   Genes: XNR_RS19970 or XNR_RS27770

6. D-lactate dehydrogenase (LDH_D), EC 1.1.1.28
   Nicotinamide adenine dinucleotide + D-Lactate <=> Nicotinamide adenine dinucleotide - reduced + H+ + Pyruvate  (cytoplasm)
   Genes: XNR_RS06530 or XNR_RS23580

7. pyruvate carboxylase (PC), EC 6.4.1.1
   ATP + Bicarbonate + Pyruvate => Oxaloacetate + ADP + H+ + Phosphate  (cytoplasm)
   Genes: XNR_RS20840 or XNR_RS19900 or XNR_RS11290

Genes: XNR_RS06980, XNR_RS03175, XNR_RS22765, XNR_RS13480, XNR_RS27015, XNR_RS19970, XNR_RS28285, XNR_RS20955, XNR_RS15390, XNR_RS27770, XNR_RS27780, XNR_RS07630, XNR_RS06530, XNR_RS23580, XNR_RS20840, XNR_RS19900, XNR_RS11290, XNR_RS06975